Glycolysis / Gluconeogenesis in Helicobacter hepaticus ATCC 51449
Subsystem of KBase model GCF_000007905.1, a genome-scale metabolic model of Helicobacter hepaticus ATCC 51449. It holds 12 reactions and 13 genes.
The model file names no subsystems; reactions are grouped by the subsystem or pathway that their identifiers have in BiGG, VMH, KEGG or MetaCyc, so a group may be only a fragment of its pathway.

- NAD + Phosphate + Glyceraldehyde3-phosphate <=> NADH + H+ + 1,3-Bisphospho-D-glycerate in the cytosol. D-Glyceraldehyde-3-phosphate:NAD+ oxidoreductase(phosphorylating) (EC 1.2.1.12, 1.2.1.59), encoded by HH_RS05610 and HH_RS02470.
- ATP + 3-Phosphoglycerate <=> ADP + 1,3-Bisphospho-D-glycerate in the cytosol. ATP:3-phospho-D-glycerate 1-phosphotransferase (EC 2.7.2.3), encoded by HH_RS01630.
- H2O + 1,3-Bisphospho-D-glycerate => Phosphate + H+ + 3-Phosphoglycerate in the cytosol. 3-Phospho-D-glyceroyl phosphate phosphohydrolase (EC 3.6.1.7), encoded by HH_RS00650.
- 2-Phospho-D-glycerate <=> 3-Phosphoglycerate in the cytosol. 2-Phospho-D-glycerate 2,3-phosphomutase (EC 5.4.2.1, 5.4.2.11, 5.4.2.12), encoded by HH_RS05670.
- Glyceraldehyde3-phosphate <=> Glycerone-phosphate in the cytosol. D-glyceraldehyde-3-phosphate aldose-ketose-isomerase (EC 5.3.1.1), encoded by HH_RS06355.
- NAD + Ethanol <=> NADH + H+ + Acetaldehyde in the cytosol. Ethanol:NAD+ oxidoreductase (EC 1.1.1.1, 1.1.1.71), encoded by HH_RS05655.
- Pyruvate + TPP + H+ => CO2 + 2-Hydroxyethyl-ThPP in the cytosol. pyruvate:thiamin diphosphate acetaldehydetransferase (decarboxylating) (EC 1.2.4.1, 2.2.1.6, 4.1.1.1), encoded by HH_RS04225 and HH_RS04230.
- 2-Phospho-D-glycerate <=> H2O + Phosphoenolpyruvate in the cytosol. 2-phospho-D-glycerate hydro-lyase (phosphoenolpyruvate-forming) (EC 4.2.1.11), encoded by HH_RS03130.
- ATP + CoA + Acetate <=> PPi + AMP + Acetyl-CoA + H+ in the cytosol. Acetate:CoA ligase (AMP-forming) (EC 6.2.1.1), encoded by HH_RS02000.
- Glucose-1-phosphate <=> D-glucose-6-phosphate in the cytosol. alpha-D-Glucose 1-phosphate 1,6-phosphomutase (EC 5.4.2.2, 5.4.2.5), encoded by HH_RS03045.
- D-glucose-6-phosphate <=> beta-D-Glucose 6-phosphate in the cytosol. alpha-D-Glucose 6-phosphate ketol-isomerase (EC 5.1.3.15, 5.3.1.9), encoded by HH_RS02465.
- beta-D-Glucose 6-phosphate <=> D-fructose-6-phosphate in the cytosol. beta-D-Glucose 6-phosphate ketol-isomerase (EC 5.3.1.9), encoded by HH_RS02465.